Cysteine Metabolism in an organism or community that the file does not name
Subsystem of bin72.mdl (vicru93/Community-scale-metabolic-modelling-in-AD), a genome-scale metabolic model of an organism or community that the file does not name. It holds 3 reactions and 10 genes.
The model file names no subsystems; reactions are grouped by the subsystem or pathway that their identifiers have in BiGG, VMH, KEGG or MetaCyc, so a group may be only a fragment of its pathway.

1. Sulfate adenyltransferase (rxn09240_c0)
   H2O + ATP + GTP + Sulfate => Phosphate + PPi + GDP + H+ + APS  (cytosol)
   Genes: bin72.fa_assembly.RAST.CDS.733_mRNA and bin72.fa_assembly.RAST.CDS.732 and bin72.fa_assembly.RAST.CDS.733 and bin72.fa_assembly.RAST.CDS.732_mRNA

2. O3-acetyl-L-serine:thiosulfate 2-amino-2-carboxyethyltransferase (reducing, L-cysteine-forming) (rxn05733_c0), EC 2.5.1.49, 2.5.1.47
   H2S2O3 + O-Acetyl-L-serine + trdrd => Acetate + H+ + Sulfite + L-Cysteine + trdox  (cytosol)
   Genes: bin72.fa_assembly.RAST.CDS.2479 and bin72.fa_assembly.RAST.CDS.502_mRNA and bin72.fa_assembly.RAST.CDS.502 and bin72.fa_assembly.RAST.CDS.2479_mRNA

3. Adenosine 3',5'-bisphosphate 3'-phosphohydrolase (rxn00137_c0), EC 3.1.3.7
   H2O + Adenosine 3-5-bisphosphate => Phosphate + AMP  (cytosol)
   Genes: bin72.fa_assembly.RAST.CDS.417 and bin72.fa_assembly.RAST.CDS.417_mRNA